One subsystem of 352_or_mb1_mdr_rdr_dp_mb2_lib_bz_fix (JorgeAEP/JorgeEspejel_MasterThesis), a genome-scale metabolic model of an organism or community that the file does not name: 3 reactions and 1 gene.
The model file names no subsystems; reactions are grouped by the subsystem or pathway that their identifiers have in BiGG, VMH, KEGG or MetaCyc, so a group may be only a fragment of its pathway.

1. Dihydropyrimidinase (dihydrothymine), EC 3.5.2.2
   5,6-Dihydrothymine + H2O => 3-Ureidoisobutyrate + H+  (cytosol)

2. Dihydrouracil dehydrogenase (NADP), EC 1.3.1.2
   5,6-dihydrouracil + NADP+ <=> H+ + NADPH + Uracil  (cytosol)
   Genes: HDIOOA_04735

3. Dihydrothymin dehydrogenase (NADP), EC 1.3.1.2
   5,6-Dihydrothymine + NADP+ <=> H+ + NADPH + Thymine  (cytosol)
   Genes: HDIOOA_04735

Subsystem: Pyrimidine catabolism